pyrimidine deoxyribonucleosides salvage in Faecalibacterium prausnitzii
Subsystem of Generated by homology with MetaCyc database (JunGeng/Microbiota-D3), a genome-scale metabolic model of Faecalibacterium prausnitzii. It holds 3 reactions and 2 genes.

- 2'-deoxycytidine + H+ + H2O → ammonium + 2'-deoxyuridine in the system. 2'-deoxycytidine deaminase (EC 3.5.4.5), encoded by WP_005931014.1.
- ATP + 2'-deoxyuridine → ADP + dUMP + H+ in the system. 2'-deoxyuridine kinase;2''-deoxyuridine kinase;2'-deoxyuridinee kinase (EC 2.7.1.145, 2.7.1.21), encoded by WP_005934938.1.
- ATP + thymidine → ADP + H+ + dTMP in the system. thymidine kinase (EC 2.7.1.145, 2.7.1.21), encoded by WP_005934938.1.

Genes: WP_005934938.1, WP_005931014.1